16bestgem Ectocarpus sp6 SP: L-arginine degradation I (arginase pathway)
Organism: Ectocarpus
3 reactions and 15 genes.

- H2O + L-arginine <=> urea + L-ornithine in the cytosol. L-Arginine amidinohydrolase, encoded by (Ecto_sp6_S_contig87_17801_1) or (Ecto_sp6_S_contig27_8173_1) or (Ecto_sp6_S_contig28_8476_1 and Ecto_sp6_S_contig1_408_1) or (Ecto_sp6_S_contig42_12091_1) or (Ecto_sp6_S_contig33_9960_1 and Ecto_sp6_S_contig33_9961_1) or (Ecto_sp6_S_contig108_1123_1) or (Ecto_sp6_S_contig9_18312_1).
- L-ornithine + 2-oxoglutarate <=> L-glutamate + L-glutamate-5-semialdehyde in the cytosol. Ornithine--oxo-glutarate aminotransferase, encoded by (Ecto_sp6_S_contig40_11681_1) or (Ecto_sp6_S_contig45_12466_1).
- L-glutamate-5-semialdehyde + H2O + NAD+ => L-glutamate + NADH + 2 H+ in the cytosol. L-Glutamate 5-semialdehyde:NAD+ oxidoreductase, encoded by (Ecto_sp6_S_contig62_15035_1) or (Ecto_sp6_S_contig305_9333_1 and Ecto_sp6_S_contig305_9334_1 and Ecto_sp6_S_contig2_6023_1) or (Ecto_sp6_S_contig305_9334_1 and Ecto_sp6_S_contig2_6023_1) or (Ecto_sp6_S_contig305_9333_1).

Genes: Ecto_sp6_S_contig87_17801_1, Ecto_sp6_S_contig27_8173_1, Ecto_sp6_S_contig28_8476_1, Ecto_sp6_S_contig1_408_1, Ecto_sp6_S_contig42_12091_1, Ecto_sp6_S_contig33_9960_1, Ecto_sp6_S_contig33_9961_1, Ecto_sp6_S_contig108_1123_1, Ecto_sp6_S_contig9_18312_1, Ecto_sp6_S_contig40_11681_1, Ecto_sp6_S_contig45_12466_1, Ecto_sp6_S_contig62_15035_1, Ecto_sp6_S_contig305_9333_1, Ecto_sp6_S_contig305_9334_1, Ecto_sp6_S_contig2_6023_1